One subsystem of Coxiella_burnetii_RSA_493_SEED_model (dengxiao01/model_contorl), a genome-scale metabolic model of Coxiella burnetii RSA 493: 7 reactions and 9 genes.
The model file names no subsystems; reactions are grouped by the subsystem or pathway that their identifiers have in BiGG, VMH, KEGG or MetaCyc, so a group may be only a fragment of its pathway.

- NADH + (2S)-2-amino-3-oxobutanoate + H(+) ⇌ L-threonine + NAD(+) in the cytoplasm. mnxr103402c3 (EC 1.1.1.103, 1.1.1.387), encoded by peg.106.
- NADH + Lipoylprotein ⇌ Dihydrolipolprotein + NAD(+) in the cytoplasm. mnxr144969c3 (EC 1.8.1.4), encoded by peg.1638 and peg.1639 and peg.1640.
- glycine + Lipoylprotein → CO2 + S Aminomethyldihydrolipoylprotein in the cytoplasm. mnxr144963c3 (EC 1.4.4.2), encoded by peg.1638 and peg.1639.
- (6S)-5,6,7,8-tetrahydrofolate + S Aminomethyldihydrolipoylprotein → (6R)-5,10-methylene-5,6,7,8-tetrahydrofolate + NH4(+) + Dihydrolipolprotein in the cytoplasm. mnxr144590c3 (EC 2.1.2.10), encoded by peg.1640 and peg.1641.
- (1S,2R)-1-C-(indol-3-yl)glycerol 3-phosphate + L-serine ⇌ D-glyceraldehyde 3-phosphate + L-tryptophan + H2O in the cytoplasm. mnxr146414c3 (EC 4.2.1.20), encoded by peg.1096 and peg.1097.
- D-cystathionine + H2O → 2-oxobutanoate + NH4(+) + L-cysteine in the cytoplasm. mnxr151548c3 (EC 4.4.1.1), encoded by peg.1942.
- O-phospho-L-serine + 2-oxoglutarate ⇌ 3-phosphooxypyruvate + L-glutamate in the cytoplasm. mnxr162393c3 (EC 2.6.1.52), encoded by peg.501.

Subsystem: Glycine, serine and threonine metabolism